Model Exported from COBRA Toolbox (MauxFear/MAFBA): genome-scale metabolic model of Escherichia coli str. K-12 substr. MG1655
File mafba_iML1515_ecV1_g1_MAFBA.xml in the GitHub repository MauxFear/MAFBA.

The model has 3690 reactions, 1883 metabolites and 1515 genes. Metabolites by compartment: cytosol 1071, periplasm 465, extracellular space 341, unknownCompartment4 6.

Subsystems (reactions, genes):
- Extracellular exchange: 662, 0
- Transport, Outer Membrane Porin: 548, 8
- Transport, Inner Membrane: 442, 299
- Alternate Carbon Metabolism: 293, 231
- Glycerophospholipid Metabolism: 253, 24
- Cofactor and Prosthetic Group Biosynthesis: 239, 184
- Nucleotide Salvage Pathway: 180, 99
- Cell Envelope Biosynthesis: 153, 58
- Inorganic Ion Transport and Metabolism: 126, 86
- Membrane Lipid Metabolism: 80, 17
- Transport, Outer Membrane: 80, 27
- Lipopolysaccharide Biosynthesis / Recycling: 74, 59
- Oxidative Phosphorylation: 57, 103
- Arginine and Proline Metabolism: 44, 41
- Purine and Pyrimidine Biosynthesis: 39, 25
- Murein Recycling: 39, 40
- Unassigned: 35, 36
- Glycolysis/Gluconeogenesis: 31, 36
- Tyrosine, Tryptophan, and Phenylalanine Metabolism: 29, 24
- Threonine and Lysine Metabolism: 28, 26
- Glycine and Serine Metabolism: 26, 21
- Valine, Leucine, and Isoleucine Metabolism: 23, 16
- Citric Acid Cycle: 20, 22
- Methionine Metabolism: 20, 20
- Pentose Phosphate Pathway: 19, 14
- Nitrogen Metabolism: 18, 19
- Pyruvate Metabolism: 16, 37
- Cysteine Metabolism: 15, 27
- Murein Biosynthesis: 15, 19
- Alanine and Aspartate Metabolism: 12, 13
- Histidine Metabolism: 12, 9
- Folate Metabolism: 11, 10
- Metabolite Repair: 10, 2
- Methylglyoxal Metabolism: 9, 10
- Anaplerotic Reactions: 8, 10
- Glutamate Metabolism: 7, 9
- Intracellular demand: 6, 0
- Glyoxylate Metabolism: 5, 4
- Biomass and maintenance functions: 4, 2
- tRNA Charging: 1, 1
- Putative Transporter: 1, 0

Biomass reaction E. coli biomass objective function (iML1515) - core - with 75.37 GAM estimate: 0.000691 Manganese [cytosol] + 0.000223 10-Formyltetrahydrofolate [cytosol] + 0.000223 Pyridoxal 5'-phosphate [cytosol] + 0.253687 L-Threonine [cytosol] + 0.000223 Thiamine diphosphate [cytosol] + 0.000323 Nickel [cytosol] + 0.215792 L-Serine [cytosol] + 0.000223 Siroheme [cytosol] + 0.133508 CTP [cytosol] + 0.295792 L-Arginine [cytosol] + 0.001831 Nicotinamide adenine dinucleotide [cytosol] + 0.008675 Magnesium [cytosol] + 0.241055 L-Aspartate [cytosol] + 0.153686 L-Methionine [cytosol] + 0.000223 S-Adenosyl-L-methionine [cytosol] + 0.013013 Ammonium [cytosol] + 0.000341 Zinc [cytosol] + 0.137896 L-Tyrosine [cytosol] + 0.09158 L-Cysteine [cytosol] + 75.5522 ATP [cytosol] + 0.000223 5,6,7,8-Tetrahydrofolate [cytosol] + 0.063814 Phosphatidylethanolamine (dihexadecanoyl, n-C16:0) [periplasm] + 0.026166 DTTP [cytosol] + 0.056843 L-Tryptophan [cytosol] + 0.343161 L-Lysine [cytosol] + 0.027017 DCTP [cytosol] + 0.144104 UTP [cytosol] + 0.195193 Potassium [cytosol] + 0.026166 DATP [cytosol] + 2.5e-05 Co2+ [cytosol] + 0.006715 Fe2+ [cytosol] + 0.000447 Nicotinamide adenine dinucleotide phosphate [cytosol] + 0.26316 L-Glutamate [cytosol] + 0.290529 L-Isoleucine [cytosol] + 0.26316 L-Glutamine [cytosol] + 0.007808 Fe3+ [cytosol] + 5.5e-05 Undecaprenyl diphosphate [cytosol] + 0.513689 L-Alanine [cytosol] + 0.185265 L-Phenylalanine [cytosol] + 0.000223 5,10-Methylenetetrahydrofolate [cytosol] + 0.019456 KDO(2)-lipid IV(A) [extracellular space] + 70.0288 H2O [cytosol] + 0.612638 Glycine [cytosol] + 0.000709 Copper [cytosol] + 0.005205 Calcium [cytosol] + 0.005205 Chloride [cytosol] + 0.013894 Two disacharide linked murein units, pentapeptide crosslinked tetrapeptide (A2pm->D-ala) (middle of chain) [periplasm] + 0.000223 Protoheme [cytosol] + 0.000223 2-Octaprenyl-6-hydroxyphenol [cytosol] + 7e-06 Molybdate [cytosol] + 0.094738 L-Histidine [cytosol] + 0.000223 Riboflavin [cytosol] + 0.004338 Sulfate [cytosol] + 0.075214 Phosphatidylethanolamine (dihexadec-9enoyl, n-C16:1) [periplasm] + 2.6e-05 [2Fe-2S] iron-sulfur cluster [cytosol] + 0.215096 GTP [cytosol] + 2e-06 Biotin [cytosol] + 0.423162 L-Valine [cytosol] + 0.221055 L-Proline [cytosol] + 0.000576 Coenzyme A [cytosol] + 0.241055 L-Asparagine [cytosol] + 0.450531 L-Leucine [cytosol] + 0.00026 [4Fe-4S] iron-sulfur cluster [cytosol] + 0.027017 DGTP [cytosol] + 0.000223 Flavin adenine dinucleotide oxidized [cytosol] + 9.8e-05 Succinyl-CoA [cytosol] => 75.3772 H+ [cytosol] + 75.3772 ADP [cytosol] + 75.3732 Phosphate [cytosol] + 0.773903 Diphosphate [cytosol]

Biomass reaction E. coli biomass objective function (iML1515) - WT - with 75.37 GAM estimate: 0.000223 Reduced glutathione [cytosol] + 0.000658 Manganese [cytosol] + 7e-06 Molybdopterin guanine dinucleotide [cytosol] + 0.000223 10-Formyltetrahydrofolate [cytosol] + 0.000223 Pyridoxal 5'-phosphate [cytosol] + 0.000605 Two disacharide linked murein units, tripeptide crosslinked tetrapeptide (A2pm->D-ala) (middle of chain) [periplasm] + 0.246506 L-Threonine [cytosol] + 0.00229 Cardiolipin (tetrahexadec-9-enoyl, n-C16:1) [periplasm] + 0.000223 Thiamine diphosphate [cytosol] + 0.000307 Nickel [cytosol] + 0.209684 L-Serine [cytosol] + 0.000223 Adenosylcobalamin [cytosol] + 0.000223 Siroheme [cytosol] + 0.129799 CTP [cytosol] + 0.000279 Acetyl-CoA [cytosol] + 0.28742 L-Arginine [cytosol] + 0.001787 Nicotinamide adenine dinucleotide [cytosol] + 0.008253 Magnesium [cytosol] + 0.234232 L-Aspartate [cytosol] + 0.149336 L-Methionine [cytosol] + 0.000223 S-Adenosyl-L-methionine [cytosol] + 0.001345 Two linked disacharide tripeptide murein units (uncrosslinked, middle of chain) [periplasm] + 0.000223 5-Methyltetrahydrofolate [cytosol] + 0.000223 Chorismate [cytosol] + 0.000223 Ubiquinol-8 [cytosol] + 0.012379 Ammonium [cytosol] + 0.000324 Zinc [cytosol] + 0.133993 L-Tyrosine [cytosol] + 0.088988 L-Cysteine [cytosol] + 75.5522 ATP [cytosol] + 0.000223 5,6,7,8-Tetrahydrofolate [cytosol] + 0.044164 Phosphatidylethanolamine (dihexadecanoyl, n-C16:0) [periplasm] + 0.024805 DTTP [cytosol] + 0.002944 Cardiolipin (tetrahexadecanoyl, n-C16:0) [periplasm] + 0.00118 Cardiolipin (tetraoctadec-11-enoyl, n-C18:1) [periplasm] + 0.008151 Core oligosaccharide lipid A [extracellular space] + 0.017704 Phosphatidylethanolamine (dioctadec-11-enoyl, n-C18:1) [periplasm] + 0.055234 L-Tryptophan [cytosol] + 0.333448 L-Lysine [cytosol] + 0.010599 Phosphatidylglycerol (dihexadecanoyl, n-C16:0) [periplasm] + 0.025612 DCTP [cytosol] + 0.140101 UTP [cytosol] + 0.18569 Potassium [cytosol] + 0.024805 DATP [cytosol] + 0.154187 Glycogen [cytosol] + 2.4e-05 Co2+ [cytosol] + 0.006388 Fe2+ [cytosol] + 0.000112 Nicotinamide adenine dinucleotide phosphate [cytosol] + 0.255712 L-Glutamate [cytosol] + 0.006744 Spermidine [cytosol] + 0.282306 L-Isoleucine [cytosol] + 0.255712 L-Glutamine [cytosol] + 0.000223 Heme O [cytosol] + 0.005381 Two linked disacharide tetrapeptide murein units (uncrosslinked, middle of chain) [periplasm] + 0.004249 Phosphatidylglycerol (dioctadec-11-enoyl, n-C18:1) [periplasm] + 0.007428 Fe3+ [cytosol] + 5.5e-05 Undecaprenyl diphosphate [cytosol] + 7e-06 Molybdopterin cytosine dinucleotide [cytosol] + 0.499149 L-Alanine [cytosol] + 0.180021 L-Phenylalanine [cytosol] + 0.000223 5,10-Methylenetetrahydrofolate [cytosol] + 0.000223 2-Demethylmenaquinol 8 [cytosol] + 70.0288 H2O [cytosol] + 0.595297 Glycine [cytosol] + 3.1e-05 Malonyl CoA [cytosol] + 0.000674 Copper [cytosol] + 3e-06 Lipoate (protein bound) [cytosol] + 0.004952 Calcium [cytosol] + 0.005448 Two disacharide linked murein units, tetrapeptide corsslinked tetrapeptide (A2pm->D-ala) (middle of chain) [periplasm] + 0.004952 Chloride [cytosol] + 0.000223 Menaquinol 8 [cytosol] + 0.008244 Phosphatidylglycerol (dihexadec-9-enoyl, n-C16:1) [periplasm] + 0.000223 Protoheme [cytosol] + 7e-06 Molybdate [cytosol] + 0.092056 L-Histidine [cytosol] + 0.000223 Riboflavin [cytosol] + 0.004126 Sulfate [cytosol] + 0.03435 Phosphatidylethanolamine (dihexadec-9enoyl, n-C16:1) [periplasm] + 2.5e-05 [2Fe-2S] iron-sulfur cluster [cytosol] + 0.03327 Putrescine [cytosol] + 0.209121 GTP [cytosol] + 2e-06 Biotin [cytosol] + 0.411184 L-Valine [cytosol] + 0.000335 Nicotinamide adenine dinucleotide phosphate - reduced [cytosol] + 0.214798 L-Proline [cytosol] + 0.000168 Coenzyme A [cytosol] + 0.234232 L-Asparagine [cytosol] + 0.437778 L-Leucine [cytosol] + 0.000248 [4Fe-4S] iron-sulfur cluster [cytosol] + 0.000673 Three disacharide linked murein units (tetrapeptide crosslinked tetrapeptide (A2pm->D-ala) & tetrapeptide corsslinked tetrapeptide (A2pm->D-ala)) (middle of chain) [periplasm] + 0.025612 DGTP [cytosol] + 4.5e-05 Nicotinamide adenine dinucleotide - reduced [cytosol] + 0.000223 Enterochelin [cytosol] + 0.000223 Flavin adenine dinucleotide oxidized [cytosol] + 9.8e-05 Succinyl-CoA [cytosol] => 75.3772 H+ [cytosol] + 75.3772 ADP [cytosol] + 75.3732 Phosphate [cytosol] + 0.749831 Diphosphate [cytosol] + 0.169 P [unknownCompartment4]